Arginine and proline metabolism in Mycobacterium tuberculosis
Subsystem of Mycobacterium tuberculosis H37Rv.seed (wupeng1998/PEAR), a genome-scale metabolic model of Mycobacterium tuberculosis. It holds 24 reactions and 23 genes.
The model file names no subsystems; reactions are grouped by the subsystem or pathway that their identifiers have in BiGG, VMH, KEGG or MetaCyc, so a group may be only a fragment of its pathway.

1. L-Arginine iminohydrolase, EC 3.5.3.6
   H2O + L-Arginine => NH3 + Citrulline  (cytosol)
   Genes: NP_215517.1

2. Proline dehydrogenase, EC 1.5.99.8
   FAD + L-Proline <=> FADH2 + 1-Pyrroline-5-carboxylate  (cytosol)
   Genes: NP_215704.1

3. L-Proline:NADP+ 5-oxidoreductase, EC 1.5.1.2
   NADP + L-Proline <=> NADPH + 2 H+ + 1-Pyrroline-5-carboxylate  (cytosol)
   Genes: NP_215014.1

4. L-Proline:NAD+ 5-oxidoreductase, EC 1.5.1.2
   NAD + L-Proline <=> NADH + 2 H+ + 1-Pyrroline-5-carboxylate  (cytosol)
   Genes: NP_215014.1

5. D-Proline:oxygen oxidoreductase (deaminating), EC 1.4.3.3
   O2 + D-Proline => H2O2 + H+ + 1-Pyrroline-2-carboxylate  (cytosol)
   Genes: NP_216421.1

6. N2-Acetyl-L-ornithine:2-oxoglutarate aminotransferase, EC 2.6.1.11
   2-Oxoglutarate + N-Acetylornithine <=> L-Glutamate + 2-Acetamido-5-oxopentanoate  (cytosol)
   Genes: NP_216171.1

7. ATP:L-glutamate 5-phosphotransferase, EC 2.7.2.11
   ATP + L-Glutamate => ADP + L-Glutamyl 5-phosphate  (cytosol)
   Genes: NP_216955.1

8. L-glutamate-5-semialdehyde:NADP+ 5-oxidoreductase (phosphorylating), EC 1.2.1.41
   NADPH + H+ + L-Glutamyl 5-phosphate => NADP + Phosphate + L-Glutamate5-semialdehyde  (cytosol)
   Genes: NP_216943.1

9. L-Glutamate 5-semialdehyde:NAD+ oxidoreductase, EC 1.2.1.88, 1.5.1.12
   H2O + NAD + L-Glutamate5-semialdehyde => NADH + L-Glutamate + 2 H+  (cytosol)
   Genes: NP_215703.1

10. Acetyl-CoA:L-glutamate N-acetyltransferase, EC 2.3.1.1
   Acetyl-CoA + L-Glutamate => CoA + H+ + N-Acetyl-L-glutamate  (cytosol)
   Genes: NP_216169.1 or NP_217263.1 or NP_214647.1 or NP_217291.3

11. N2-Acetyl-L-ornithine:L-glutamate N-acetyltransferase, EC 2.3.1.35
   L-Glutamate + N-Acetylornithine <=> Ornithine + N-Acetyl-L-glutamate  (cytosol)
   Genes: NP_216169.1

12. Carbamoyl-phosphate:L-ornithine carbamoyltransferase, EC 2.1.3.3
   Ornithine + Carbamoylphosphate => Phosphate + H+ + Citrulline  (cytosol)
   Genes: NP_216172.1

13. L-ornithine carboxy-lyase (putrescine-forming), EC 4.1.1.17
   Ornithine + H+ => CO2 + Putrescine  (cytosol)

14. carboxyspermidine:NADP+ oxidoreductase, EC 1.5.1.-, 1.5.1.43
   NADPH + H+ + Putrescine + L-Aspartate4-semialdehyde => H2O + NADP + (2S)-2-amino-5-[(3-aminopropyl)amino]pentanoate  (cytosol)

15. carboxyspermidine carboxy-lyase (spermidine-forming), EC 4.1.1.-, 4.1.1.96
   (2S)-2-amino-5-[(3-aminopropyl)amino]pentanoate + H+ => CO2 + Spermidine  (cytosol)

16. ATP:N-acetyl-L-glutamate 5-phosphotransferase, EC 2.7.2.8
   ATP + N-Acetyl-L-glutamate <=> ADP + n-acetylglutamyl-phosphate  (cytosol)
   Genes: NP_216170.1

17. N-acetyl-L-glutamate-5-semialdehyde:NADP+ 5-oxidoreductase (phosphrylating), EC 1.2.1.38
   NADPH + H+ + n-acetylglutamyl-phosphate => NADP + Phosphate + 2-Acetamido-5-oxopentanoate  (cytosol)
   Genes: NP_216168.1

18. L-glutamate 5-semialdehyde dehydratase (spontaneous)
   L-Glutamate5-semialdehyde => H2O + H+ + 1-Pyrroline-5-carboxylate  (cytosol)

19. 4-Guanidinobutanamide amidohydrolase, EC 3.5.1.4
   H2O + 4-Guanidinobutanamide => NH3 + 4-Guanidinobutanoate  (cytosol)
   Genes: NP_214994.2

20. L-arginine carboxy-lyase (agmatine-forming), EC 4.1.1.19
   L-Arginine + H+ => CO2 + Agmatine  (cytosol)
   Genes: YP_177889.1

21. cis-4-Hydroxy-D-proline:oxygen oxidoreductase (deaminating), EC 1.4.3.3
   O2 + cis-4-Hydroxy-D-proline => H2O2 + H+ + 1-Pyrroline-4-hydroxy-2-carboxylate  (cytosol)
   Genes: NP_216421.1

22. 4-Aminobutyraldehyde:NAD+ oxidoreductase, EC 1.2.1.3
   H2O + NADP + 4-Aminobutanal => NADPH + 2 H+ + GABA  (cytosol)
   Genes: NP_215282.1 or NP_214737.1 or NP_214661.1 or NP_214972.1

23. 4-aminobutanal:NAD+ 1-oxidoreductase, EC 1.2.1.-, 1.2.1.19, 1.2.1.3
   H2O + NAD + 4-Aminobutanal => NADH + 2 H+ + GABA  (cytosol)
   Genes: NP_215282.1 or NP_214737.1 or NP_214661.1 or NP_214972.1

24. Urea-1-carboxylate amidohydrolase, EC 3.5.1.54
   H2O + 3 H+ + Allophanate => 2 CO2 + 2 NH3  (cytosol)
   Genes: NP_214778.1 and NP_214777.1